143387.63 (emmamglass/PATHGENN): Lipopolysaccharide biosynthesis
Organism: Fusobacterium necrophorum subsp. funduliforme
19 reactions and 23 genes.
The model file names no subsystems; reactions are grouped by the subsystem or pathway that their identifiers have in BiGG, VMH, KEGG or MetaCyc, so a group may be only a fragment of its pathway.
The model names genes by KEGG entries, such as hmc:HYPMC_2860. These are probably homologs, not this organism's own genes.

- UDP-2,3-bis(3-hydroxytetradecanoyl)glucosamine + Lipid X ⇌ Lipid A disaccharide + UDP in the cytosol. Udp-2,3-Bis(3-Hydroxytetradecanoyl)Glucosamine:2,3-Bis-(3-Hydroxytetradecanoyl)-Alpha-D-Glucosaminyl-1-Phosphate 2,3-Bis(3-Hydroxytetradecanoyl)-Glucosaminyltransferase (EC 2.4.1.182), encoded by hmc:HYPMC_2860 or fnf:BSQ88_05840 or bacc:BRDCF_p905.
- ATP + Lipid A disaccharide ⇌ ADP + H+ + Lipid IV(A) in the cytosol. Lipid-A 4'-Kinase (EC 2.7.1.130), encoded by paeu:BN889_03330 or fnf:BSQ88_02585.
- Lipid IV(A) + CMP-KDO ⇌ KDO-lipid IV(A) + CMP + H+ in the cytosol. Cmp-3-Deoxy-D-Manno-Oct-2-Ulosonate:Lipid Iva 3-Deoxy-D-Manno-Oct-2-Ulosonate Transferase (EC 2.4.99.12), encoded by hhl:Halha_2401 or gsb:GSUB_10415 or hor:Hore_18890 or hni:W911_10755.
- CMP-KDO + KDO-lipid IV(A) ⇌ kdo2-lipid iva + CMP + H+ in the cytosol. Cmp-3-Deoxy-D-Manno-Oct-2-Ulosonate:(Kdo)-Lipid Iva 3-Deoxy-D-Manno-Oct-2-Ulosonate Transferase (EC 2.4.99.13), encoded by hhl:Halha_2401 or gsb:GSUB_10415 or hor:Hore_18890 or hni:W911_10755.
- Dodecanoyl-ACP + kdo2-lipid iva ⇌ Lauroyl-KDO2-lipid IV(A) + ACP in the cytosol. LAUROYLACYLTRAN-RXN (EC 2.3.1.-, 2.3.1.241), encoded by fnf:BSQ88_09470.
- kdo2-lipid a + ACP ⇌ Lauroyl-KDO2-lipid IV(A) + Myristoyl-ACP in the cytosol. Endotoxin Synthesis (myristoyl transferase) (EC 2.3.1.-), encoded by btrh:F543_17070.
- HMA + UDP-N-acetylglucosamine + H+ ⇌ UDP-3-O-(beta-hydroxymyristoyl)-N-acetylglucosamine + ACP in the cytosol. (R)-3-Hydroxytetradecanoly-[Acyl-Carrier-Protein]:Udp-N-Acetyl-Glucosamine 3-O-(3-Hydroxytetradecanoyl)Transferase (EC 2.3.1.129), encoded by fnf:BSQ88_05850.
- H2O + UDP-3-O-(beta-hydroxymyristoyl)-N-acetylglucosamine ⇌ Acetate + UDP-3-O-(beta-hydroxymyristoyl)-D-glucosamine in the cytosol. LpxC deacetylase (EC 3.5.1.108), encoded by fnf:BSQ88_05860.
- UDP-2,3-bis(3-hydroxytetradecanoyl)glucosamine + ACP ⇌ UDP-3-O-(beta-hydroxymyristoyl)-D-glucosamine + HMA in the cytosol. (3R)-3-Hydroxymyristoyl-[Acyl-Carrier Protein]:Udp-3-O-[(3R)-3-Hydroxymyristoyl]-Alpha-D-Glucosamine N-Acetyltransferase (EC 2.3.1.191), encoded by fnf:BSQ88_07670.
- D-Arabinose5-phosphate + H2O + Phosphoenolpyruvate → 3-Deoxy-D-manno-octulosonate8-phosphate + Phosphate in the cytosol. 2-Dehydro-3-deoxy-D-octonate-8-phosphate (EC 2.5.1.55, 4.1.2.16), encoded by fnf:BSQ88_10100.
- H2O + 3-Deoxy-D-manno-octulosonate8-phosphate → Phosphate + KDO in the cytosol. 3-Deoxy-Manno-Octulosonate-8-Phosphatase (EC 3.1.3.45), encoded by era:ERE_05920 or fnf:BSQ88_09685.
- KDO + CTP → CMP-KDO + PPi + H+ in the cytosol. CTP:3-deoxy-D-manno-octulosonate cytidylyltransferase (EC 2.7.7.38), encoded by fnf:BSQ88_06190.
- Sedoheptulose7-phosphate ⇌ D-Glycero-D-manno-heptose7-phosphate in the cytosol. sedoheptulose 7-phosphate isomerase (EC 5.3.1.28), encoded by fnf:BSQ88_07150.
- ATP + D-Glycero-D-manno-heptose7-phosphate ⇌ ADP + H+ + D-Glycero-D-manno-heptose1-7-bisphosphate in the cytosol. D-glycero-D-manno-heptose 7-phosphate kinase (EC 2.7.1.167), encoded by fnf:BSQ88_08840.
- D-Glycero-D-manno-heptose1-7-bisphosphate + H2O ⇌ D-Glycero-D-manno-heptose1-phosphate + Phosphate in the cytosol. D-Glycero-Beta-D-Manno-Heptose 1,7-Bisphosphate 7-Phosphohydrolase (EC 3.1.3.82), encoded by fnf:BSQ88_00345.
- ATP + D-Glycero-D-manno-heptose1-phosphate → PPi + ADP-D-glycero-D-manno-heptose in the cytosol. D-glycero-D-manno-hepose 1-phosphate adenyltransferase (EC 2.7.7.70), encoded by fnf:BSQ88_07455 or fnf:BSQ88_08840.
- ADP-D-glycero-D-manno-heptose ⇌ ADP-L-glycero-D-manno-heptose in the cytosol. ADP-D-glycero-D-manno-heptose 6-epimerase (EC 5.1.3.20), encoded by fnf:BSQ88_03360.
- Sedoheptulose7-phosphate ⇌ (5R)-5-[(1R)-1-hydroxy-2-(phosphonatooxy)ethyl]-alpha-D-lyxopyranose in the cytosol. D-glycero-alpha-D-manno-heptose 7-phosphate aldose-ketose-isomerase (EC 5.3.1.28), encoded by fnf:BSQ88_07150.
- (5R)-5-[(1R)-1-hydroxy-2-(phosphonatooxy)ethyl]-1-O-phosphonato-alpha-D-lyxopyranose + H2O ⇌ 1-O-phosphonato-D-glycero-alpha-D-manno-heptopyranose + Phosphate in the cytosol. D-Glycero-Alpha-D-Manno-Heptose 1,7-Bisphosphate 7-Phosphohydrolase (EC 3.1.3.83), encoded by fnf:BSQ88_00345.

Genes: fnf:BSQ88_05850, hmc:HYPMC_2860, fnf:BSQ88_05840, bacc:BRDCF_p905, fnf:BSQ88_10100, hhl:Halha_2401, gsb:GSUB_10415, hor:Hore_18890, hni:W911_10755, paeu:BN889_03330, fnf:BSQ88_02585, fnf:BSQ88_06190, fnf:BSQ88_09470, era:ERE_05920, fnf:BSQ88_09685, fnf:BSQ88_07150, fnf:BSQ88_07670, fnf:BSQ88_03360, fnf:BSQ88_05860, fnf:BSQ88_00345, fnf:BSQ88_07455, fnf:BSQ88_08840, btrh:F543_17070